Ubiquinone and other terpenoid-quinone biosynthesis - Rickettsia prowazekii Rp22
KEGG pathway rpq00130
Organism: Rickettsia prowazekii Rp22 (Prokaryotes > Bacteria > Alphaproteobacteria > Rickettsia)
Projected from a reference pathway through KEGG orthologs, so not all of it need apply to this organism.
Class: Metabolism > Metabolism of cofactors and vitamins

Ubiquinone biosynthesis, prokaryotes, chorismate (+ polyprenyl-PP) => ubiquinol (module M00117, partly present):
1. Chorismate <=> 4-Hydroxybenzoate. Reaction R01302. No gene is listed for this step.
2. 4-Hydroxybenzoate + all-trans-Polyprenyl diphosphate => 4-Hydroxy-3-polyprenylbenzoate. all-trans-Polyprenyl diphosphate + 4-Hydroxybenzoate <=> 4-Hydroxy-3-polyprenylbenzoate + Diphosphate (R05000, EC 2.5.1.39). Catalysed by 4-hydroxybenzoate polyprenyltransferase: ubiA (rpr22_CDS664).
3. 4-Hydroxy-3-polyprenylbenzoate => 2-Polyprenylphenol. 2-Polyprenylphenol + CO2 <=> 4-Hydroxy-3-polyprenylbenzoate (R04985, EC 4.1.1.98). Catalysed by 4-hydroxy-3-polyprenylbenzoate decarboxylase: ubiD (rpr22_CDS801); flavin prenyltransferase: ubiX (rpr22_CDS523).
4. 2-Polyprenylphenol => 2-Polyprenyl-6-hydroxyphenol. Reaction R08768. No gene is listed for this step.
5. 2-Polyprenyl-6-hydroxyphenol => 2-Polyprenyl-6-methoxyphenol. 2-Polyprenyl-6-hydroxyphenol + S-Adenosyl-L-methionine <=> 2-Polyprenyl-6-methoxyphenol + S-Adenosyl-L-homocysteine (R08769, EC 2.1.1.222). Catalysed by 2-polyprenyl-6-hydroxyphenyl methylase / 3-demethylubiquinone-9 3-methyltransferase: ubiG (rpr22_CDS601).
6. 2-Polyprenyl-6-methoxyphenol => 2-Methoxy-6-all-trans-polyprenyl-1,4-benzoquinol. 2-Polyprenyl-6-methoxyphenol + Oxygen <=> 2-Methoxy-6-all-trans-polyprenyl-1,4-benzoquinol + H2O (R12658, EC 1.14.13.-). Catalysed by 2-octaprenyl-6-methoxyphenol hydroxylase: ubiH (rpr22_CDS538).
7. 2-Methoxy-6-all-trans-polyprenyl-1,4-benzoquinol => 5-Methoxy-2-methyl-3-(all-trans-polyprenyl)benzene-1,4-diol. S-Adenosyl-L-methionine + 2-Methoxy-6-all-trans-polyprenyl-1,4-benzoquinol <=> S-Adenosyl-L-homocysteine + 5-Methoxy-2-methyl-3-(all-trans-polyprenyl)benzene-1,4-diol (R09737, EC 2.1.1.201). Catalysed by demethylmenaquinone methyltransferase / 2-methoxy-6-polyprenyl-1,4-benzoquinol methylase: ubiE (rpr22_CDS657).
8. 5-Methoxy-2-methyl-3-(all-trans-polyprenyl)benzene-1,4-diol => 3-Demethylubiquinol. 5-Methoxy-2-methyl-3-(all-trans-polyprenyl)benzene-1,4-diol + Reduced acceptor + Oxygen <=> 3-Demethylubiquinol + Acceptor + H2O (R12067, EC 1.14.99.60). Catalysed by 3-demethoxyubiquinol 3-hydroxylase: coq7 (rpr22_CDS184).
9. 3-Demethylubiquinol => Ubiquinol. S-Adenosyl-L-methionine + 3-Demethylubiquinol <=> S-Adenosyl-L-homocysteine + Ubiquinol (R12657, EC 2.1.1.64). Catalysed by 2-polyprenyl-6-hydroxyphenyl methylase / 3-demethylubiquinone-9 3-methyltransferase: ubiG.

Further reactions:
  Demethylmenaquinol => Menaquinol. Demethylmenaquinol + S-Adenosyl-L-methionine <=> Menaquinol + S-Adenosyl-L-homocysteine (R09736, EC 2.1.1.163). Catalysed by demethylmenaquinone methyltransferase / 2-methoxy-6-polyprenyl-1,4-benzoquinol methylase: ubiE.
  Links 2-Polyprenyl-3-methyl-6-methoxy-1,4-benzoquinone and 2-Polyprenyl-3-methyl-5-hydroxy-6-methoxy-1,4-benzoquinone. 2-Polyprenyl-3-methyl-6-methoxy-1,4-benzoquinone + Reduced acceptor + Oxygen <=> 2-Polyprenyl-3-methyl-5-hydroxy-6-methoxy-1,4-benzoquinone + Acceptor + H2O (R08775, EC 1.14.13.-). Catalysed by 3-demethoxyubiquinol 3-hydroxylase: coq7.
  2-Polyprenyl-6-methoxyphenol + Oxygen <=> 2-Polyprenyl-6-methoxy-1,4-benzoquinone + H2O (R08773, EC 1.14.13.-). Catalysed by 2-octaprenyl-6-methoxyphenol hydroxylase: ubiH.
  2-Polyprenyl-6-methoxy-1,4-benzoquinone + S-Adenosyl-L-methionine <=> 2-Polyprenyl-3-methyl-6-methoxy-1,4-benzoquinone + S-Adenosyl-L-homocysteine (R08774). Catalysed by demethylmenaquinone methyltransferase / 2-methoxy-6-polyprenyl-1,4-benzoquinol methylase: ubiE.
